Lysine metabolism in Bifidobacterium breve CECT 7263
Subsystem of AGORA2 Bifidobacterium breve CECT 7263, a genome-scale metabolic model of Bifidobacterium breve CECT 7263, version 2.01. It holds 10 reactions and 14 genes.

reaction | equation | compartment | EC | gene rule | PMID
4-hydroxy-tetrahydrodipicolinate synthase | L-Aspartate 4-semialdehyde + Pyruvate ⇌ 4-hydroxy-tetrahydrodipicolinate + H2O + H+ | cytosol | - | 1036735.3.105.peg or 1036735.3.1348.peg or 1036735.3.898.peg | -
4-hydroxy-tetrahydrodipicolinate reductase | 4-hydroxy-tetrahydrodipicolinate + H+ + NADH ⇌ H2O + NAD+ + 2,3,4,5-Tetrahydrodipicolinate | cytosol | - | 1036735.3.1347.peg | -
tetrahydrodipicolinate succinylase | H2O + Succinyl-CoA + 2,3,4,5-Tetrahydrodipicolinate → CoA + N-Succinyl-2-L-amino-6-oxoheptanedioate | cytosol | 2.3.1.117 | 1036735.3.1021.peg | -
succinyldiaminopimelate transaminase | 2-Oxoglutarate + N-Succinyl-LL-2,6-diaminoheptanedioate ⇌ L-glutamate + N-Succinyl-2-L-amino-6-oxoheptanedioate | cytosol | 2.6.1.17 | 1036735.3.299_9.peg | -
Acetyl-L,L-diaminopimelate aminotransferase | 2-Oxoglutarate + N6-Acetyl-LL-2,6-diaminoheptanedioate ⇌ N Acetyl L 2 amino 6 oxopimelate + L-glutamate | cytosol | 2.6.1.- | 1036735.3.1886.peg | -
Lysine biosynthesis AAA pathway 2/AcetylCoA to Lysine | N2-Acetyl-L-aminoadipyl-delta-phosphate + NADPH → N2-Acetyl-L-aminoadipate semialdehyde + NADP+ + phosphate | cytosol | - | WP_032739486.1 or CECT7263_RS03360 | -
N-acetyl-L,L-diaminopimelate deacetylase | H2O + N6-Acetyl-LL-2,6-diaminoheptanedioate ⇌ LL-2,6-Diaminoheptanedioate + Acetate | cytosol | 3.5.1.47 | 1036735.3.1261_17.peg | -
diaminopimelate epimerase | LL-2,6-Diaminoheptanedioate ⇌ meso-2,6-Diaminoheptanedioate | cytosol | 5.1.1.7 | WP_003832587.1 or CECT7263_RS03020 | -
diaminopimelate decarboxylase | meso-2,6-Diaminoheptanedioate + H+ → CO2 + L-lysine | cytosol | 4.1.1.20 | 1036735.3.385_22.peg | -
succinyl-diaminopimelate desuccinylase | H2O + N-Succinyl-LL-2,6-diaminoheptanedioate → LL-2,6-Diaminoheptanedioate + Succinate | cytosol | 3.5.1.18 | 1036735.3.1036.peg | -

Genes: 1036735.3.1347.peg, 1036735.3.105.peg, 1036735.3.1348.peg, 1036735.3.898.peg, WP_032739486.1, CECT7263_RS03360, 1036735.3.1886.peg, 1036735.3.1261_17.peg, 1036735.3.385_22.peg, WP_003832587.1, CECT7263_RS03020, 1036735.3.1036.peg, 1036735.3.299_9.peg, 1036735.3.1021.peg